Cardiolipin Biosynthesis CL(12:0/17:0/18:0/a-21:0) (SMP0190906, PW192598)

Organism: Homo sapiens
Category: Metabolite Pathway / Metabolic

Summary:
Cardiolipin (CL) is an important component of the inner mitochondrial membrane where it constitutes about 20% of the total lipid composition. It is essential for the optimal function of numerous enzymes that are involved in mitochondrial energy metabolism (Wikipedia). Cardiolipin biosynthesis occurs mainly in the mitochondria, but there also exists an alternative synthesis route for CDP-diacylglycerol that takes place in the endoplasmic reticulum. This second route may supplement this pathway. All membrane-localized enzymes are coloured dark green in the image. First, dihydroxyacetone phosphate (or glycerone phosphate) from glycolysis is used by the cytosolic enzyme glycerol-3-phosphate dehydrogenase [NAD(+)] to synthesize sn-glycerol 3-phosphate. Second, the mitochondrial outer membrane enzyme glycerol-3-phosphate acyltransferase esterifies an acyl-group to the sn-1 position of sn-glycerol 3-phosphate to form 1-acyl-sn-glycerol 3-phosphate (lysophosphatidic acid or LPA). Third, the enzyme 1-acyl-sn-glycerol-3-phosphate acyltransferase converts LPA into phosphatidic acid (PA or 1,2-diacyl-sn-glycerol 3-phosphate) by esterifying an acyl-group to the sn-2 position of the glycerol backbone. PA is then transferred to the inner mitochondrial membrane to continue cardiolipin synthesis. Fourth, magnesium-dependent phosphatidate cytidylyltransferase catalyzes the conversion of PA into CDP-diacylglycerol. Fifth, CDP-diacylglycerol--glycerol-3-phosphate 3-phosphatidyltransferase synthesizes phosphatidylglycerophosphate (PGP). Sixth, phosphatidylglycerophosphatase and protein-tyrosine phosphatase dephosphorylates PGP to form phosphatidylglycerol (PG). Last, cardiolipin synthase catalyzes the synthesis of cardiolipin by transferring a phosphatidyl group from a second CDP-diacylglycerol to PG. It requires a divalent metal cation cofactor.

References:
PMID 16678169, PMID 21173190, PMID 22409430, PMID 16460752, PMID 24549054, PMID 7772607, PMID 14702039, PMID 17974005